Plant polysaccharide degradation in Enterobacter cloacae EcWSU1
Subsystem of AGORA 1.03 Enterobacter cloacae EcWSU1, a genome-scale metabolic model of Enterobacter cloacae EcWSU1. It holds 5 reactions and 2 genes.

1. Alpha-galactosidase (EC 3.2.1.22) (MANA4)
   H2O + mannotriose (beta-1,4) ⇌ D-Galactose + Melibiose  (cytosol)
   Genes: g.23417.CDS.4317

2. a-galactosidase (stachyose) (STYSGH)
   H2O + Stachyose ⇌ D-Galactose + Raffinose  (cytosol)
   Genes: g.23417.CDS.4317

3. Raffinose galactohydrolase (RAFGH), EC 3.2.1, 3.2.1.22
   H2O + Raffinose → D-Galactose + Sucrose  (cytosol)
   Genes: g.23417.CDS.4317

4. sucrose hydrolyzing enzyme (SUCR), EC 2.4.1.10, 2.4.1.4, 2.4.1.9
   H2O + Sucrose → D-Fructose + D-glucose  (cytosol)
   Genes: g.23417.CDS.1332

5. a-galactosidase (melibiose) (GALS3), EC 3.2.1.22
   H2O + Melibiose → D-Galactose + D-glucose  (cytosol)
   Genes: g.23417.CDS.4317

Genes: g.23417.CDS.4317, g.23417.CDS.1332